Sulfur metabolism in Acinetobacter guillouiae NIPH 991
Subsystem of EMBL GEMs Acinetobacter guillouiae NIPH 991, a genome-scale metabolic model of Acinetobacter guillouiae NIPH 991. It holds 6 reactions and 5 genes.
The model file names no subsystems; reactions are grouped by the subsystem or pathway that their identifiers have in BiGG, VMH, KEGG or MetaCyc, so a group may be only a fragment of its pathway.

reaction | equation | compartment | EC | gene rule | PMID
APSR: Adenosine 5'-phosphosulfate reductase; | Adenosine 5'-phosphosulfate + Reduced thioredoxin => AMP + 2 H+ + Sulfite + Oxidized thioredoxin | cytosol | 1.8.4.10 | WP_004823337.1 | -
SULRi: Sulfite reductase (NADPH2) | 5 H+ + 3 NADPH + Sulfite => 3 H2O + Hydrogen sulfide + 3 NADP+ | cytosol | 1.8.1.2 | WP_004817044.1 and WP_004817690.1 | -
FDMOtau: FMNH2 dependent monooxygenase | Reduced FMN + O2 + Taurine => Aminoacetaldehyde + FMN + H+ + H2O + Sulfite | cytosol | - | WP_004823601.1 | -
ALDD31: Aminoacetaldehyde oxidation | Aminoacetaldehyde + H2O + NAD+ => Glycine + 2 H+ + NADH | cytosol | - | exaC [WP_004719517_1] | -
MSULR: Metanesulfonate reductase  NADPH2 | 3 H2O + 3 NADP+ + Methanethiol <=> 4 H+ + Methanesulfonate + 3 NADPH | cytosol | 1.8.2.2 | - | -
SULRpp: Sulfite reductase (cytochrome) periplasmic | 8 H+ + Sulfite + 6 Periplasmic cytochromes c type - reduced => 3 H2O + Hydrogen sulfide + 6 Periplasmic cytochromes c type oxidized | periplasm | - | - | -